Alternate Carbon Metabolism in an organism or community that the file does not name
Subsystem of SRR9219961.asm1 (Gibbons-Lab/2021_microbiome_course_data), a genome-scale metabolic model of an organism or community that the file does not name. It holds 112 reactions and 97 genes.
The model file names no subsystems; reactions are grouped by the subsystem or pathway that their identifiers have in BiGG, VMH, KEGG or MetaCyc, so a group may be only a fragment of its pathway.

- (S)-Propane-1,2-diol [extracellular space] ⇌ (S)-Propane-1,2-diol [cytosol]. S-Propane-1,2-diol facilitated transport, encoded by k141_110_4 or k141_220_82.
- 2-Dehydro-D-gluconate + H+ + Nicotinamide adenine dinucleotide - reduced → D-Gluconate + Nicotinamide adenine dinucleotide in the cytosol. 2-dehydro-D-gluconate reductase (NADH), encoded by k141_62_8.
- D-Gluconate + Nicotinamide adenine dinucleotide ⇌ 5-Dehydro-D-gluconate + H+ + Nicotinamide adenine dinucleotide - reduced in the cytosol. 5-keto-D-gluconate 5-reductase, encoded by k141_84_18.
- 5-Dehydro-D-gluconate + H+ + Nicotinamide adenine dinucleotide phosphate - reduced → D-Gluconate + Nicotinamide adenine dinucleotide phosphate in the cytosol. 5-dehydro-D-gluconate reductase (EC 1.1.1.69), encoded by k141_129_23 or k141_84_18.
- ATP + D-Gluconate → 6-Phospho-D-gluconate + ADP + H+ in the cytosol. Gluconokinase (EC 2.7.1.12), encoded by k141_203_11.
- 5-Dehydro-D-gluconate + H+ + Nicotinamide adenine dinucleotide - reduced ⇌ L-Idonate + Nicotinamide adenine dinucleotide in the cytosol. L-idonate 5-dehydrogenase (EC 1.1.1.264, 1.1.1.366), no gene assigned.
- 2-Dehydro-D-gluconate + H+ + Nicotinamide adenine dinucleotide phosphate - reduced → D-Gluconate + Nicotinamide adenine dinucleotide phosphate in the cytosol. 2-dehydro-D-gluconate reductase (NADPH) (EC 1.1.1.215), encoded by k141_62_8.
- 1,4-alpha-D-glucan → Maltohexaose in the periplasm. Alpha-amylase (periplasm), encoded by k141_121_46.
- Arbutin 6-phosphate + H2O → D-Glucose 6-phosphate + Hydroquinone in the cytosol. Arbutin 6-phosphate glucohydrolase (EC 3.2.1.86), encoded by k141_181_14 or k141_41_56 or k141_41_57 or (k141_41_56 and k141_41_57).
- D-Glucose 1-phosphate ⇌ D-Glucose 6-phosphate in the cytosol. Phosphoglucomutase (EC 5.4.2.2, 5.4.2.5, 5.4.2.8), encoded by k141_139_7 or k141_2_4 or k141_41_60 or k141_74_30 or k141_85_6.
- N-acetylmuramate 6-phosphate + H2O → N-Acetyl-D-glucosamine 6-phosphate + D-Lactate in the cytosol. N-acetylmuramate 6-phosphate hydrolase (EC 4.2.1.126), encoded by k141_181_53.
- N-Acetyl-D-glucosamine 6-phosphate + H2O → Acetate + D-Glucosamine 6-phosphate in the cytosol. N-acetylglucosamine-6-phosphate deacetylase (EC 3.5.1.25), encoded by k141_183_94.
- D-Glucosamine 6-phosphate + H2O → D-Fructose 6-phosphate + Ammonium in the cytosol. Glucosamine-6-phosphate deaminase (EC 3.5.99.6), encoded by k141_220_66.
- D-Fructose 6-phosphate + H2O → D-Fructose + Phosphate in the cytosol. D-fructose 6-phosphate phosphatase, encoded by k141_120_30 or k141_214_47 or k141_220_78.
- ATP + D-Fructose → ADP + D-Fructose 6-phosphate + H+ in the cytosol. Hexokinase (D-fructose:ATP) (EC 2.7.1.1, 2.7.1.4), encoded by k141_239_8 or k141_249_31 or k141_41_6.
- D-Mannose 6-phosphate ⇌ D-Fructose 6-phosphate in the cytosol. Mannose-6-phosphate isomerase (EC 5.3.1.8), encoded by k141_249_30.
- Nicotinamide adenine dinucleotide + D-Sorbitol 6-phosphate ⇌ D-Fructose 6-phosphate + H+ + Nicotinamide adenine dinucleotide - reduced in the cytosol. Sorbitol-6-phosphate dehydrogenase (EC 1.1.1.140), encoded by k141_129_23.
- N-Acetyl-D-mannosamine 6-phosphate ⇌ N-Acetyl-D-glucosamine 6-phosphate in the cytosol. N-acetylmannosamine 6-phosphate epimerase (EC 5.1.3.9), encoded by k141_181_5 or k141_83_20.
- Adenosine + H2O → Adenine + D-Ribose in the cytosol. Adenosine hydrolase (EC 3.2.2.1, 3.2.2.7, 3.2.2.8), encoded by k141_120_4.
- ATP + D-Ribose → ADP + H+ + Alpha-D-Ribose 5-phosphate in the cytosol. Ribokinase (EC 2.7.1.15), encoded by k141_249_31.
- Alpha-D-Ribose 1-phosphate ⇌ Alpha-D-Ribose 5-phosphate in the cytosol. Phosphopentomutase (EC 5.4.2.2, 5.4.2.7), encoded by k141_152_18 or k141_2_4 or k141_41_60 or k141_74_30.
- H2O + Alpha-D-Ribose 5-phosphate → Phosphate + D-Ribose in the cytosol. Ribose 5-phosphate phosphatase, encoded by k141_120_30 or k141_220_78.
- Butanol + Nicotinamide adenine dinucleotide ⇌ Butanal + H+ + Nicotinamide adenine dinucleotide - reduced in the cytosol. Alcohol dehydrogenase (butanol) (EC 1.1.1.-), encoded by k141_84_11.
- Butanal + H2O + Nicotinamide adenine dinucleotide → Butyrate (n-C4:0) + 2 H+ + Nicotinamide adenine dinucleotide - reduced in the cytosol. Aldehyde dehydrogenase (butanal, NAD), encoded by k141_168_20.
- Acetyl-CoA + Butyrate (n-C4:0) → Acetate + Butanoyl-CoA in the cytosol. Acetyl-CoA:butyrate-CoA transferase (EC 2.8.3.8), no gene assigned.
- H2O + Nicotinamide adenine dinucleotide + Phenylacetaldehyde ⇌ 2 H+ + Nicotinamide adenine dinucleotide - reduced + Phenylacetic acid in the cytosol. Aldehyde dehydrogenase (phenylacetaldehyde, NAD) (EC 1.2.1.39, 1.2.1.5), encoded by k141_168_20.
- D-Altronate → 2-Dehydro-3-deoxy-D-gluconate + H2O in the cytosol. Altronate hydrolase (EC 4.2.1.7), encoded by k141_239_18.
- 2-Dehydro-3-deoxy-D-gluconate + ATP → 2-Dehydro-3-deoxy-D-gluconate 6-phosphate + ADP + H+ in the cytosol. 2-dehydro-3-deoxygluconokinase (EC 2.7.1.178, 2.7.1.45), encoded by k141_129_25 or k141_181_22.
- N-Acetyl-D-mannosamine + ATP → N-Acetyl-D-mannosamine 6-phosphate + ADP + H+ in the cytosol. N-acetyl-D-mannosamine kinase (EC 2.7.1.60), encoded by k141_41_6 or k141_64_2.
- L-Arginine + H2O → L-Citrulline + Ammonium in the cytosol. Arginine deiminase (EC 3.5.3.6), encoded by k141_92_37.
- L-ascorbate-6-phosphate + H2O → 3-keto-L-gulonate-6-phosphate + H+ in the cytosol. L-ascorbate 6-phosphate lactonase (EC 3.1.1.-), encoded by k141_120_64.
- 3-keto-L-gulonate-6-phosphate + H+ → CO2 + L-Xylulose 5-phosphate in the cytosol. 3-keto-L-gulonate 6-phosphate decarboxylase (EC 4.1.1.85), encoded by k141_120_59.
- L-Xylulose 5-phosphate → L-Ribulose 5-phosphate in the cytosol. L-xylulose 5-phosphate 3-epimerase (EC 5.-.-.-, 5.1.3.22), encoded by k141_120_58.
- L-Ribulose 5-phosphate ⇌ D-Xylulose 5-phosphate in the cytosol. L-ribulose-phosphate 4-epimerase (EC 5.1.3.4), encoded by k141_120_57 or k141_58_7.
- 6-Phospho-beta-D-glucosyl-(1,4)-D-glucose + H2O → D-Glucose 6-phosphate + D-Glucose in the cytosol. 6-phospho-beta-glucosidase, encoded by k141_237_26 or k141_41_56 or k141_41_57.
- Cytidine + H2O → Cytosine + D-Ribose in the cytosol. Cytidine hydrolase (EC 3.2.2.3, 3.2.2.8), encoded by k141_120_4.
- Diacetylchitobiose-6-phosphate + H2O → N-Acetyl-D-glucosamine 6-phosphate + N-Acetyl-D-glucosamine in the cytosol. Diacetylchitobiose-6-phosphate hydrolase, encoded by k141_41_56.
- 2,5-diketo-D-gluconate + H+ + Nicotinamide adenine dinucleotide phosphate - reduced → 2-Dehydro-L-gulonate + Nicotinamide adenine dinucleotide phosphate in the cytosol. 2,5-diketo-D-gluconate reductase, encoded by k141_201_117 or k141_207_15 or k141_237_13 or k141_69_25.
- 2-Dehydro-L-gulonate + H+ + Nicotinamide adenine dinucleotide - reduced → L-Idonate + Nicotinamide adenine dinucleotide in the cytosol. 2-dehydro-L-gulonate reductase (NADH), encoded by k141_62_8.
- 2-Dehydro-L-gulonate + H+ + Nicotinamide adenine dinucleotide phosphate - reduced → L-Idonate + Nicotinamide adenine dinucleotide phosphate in the cytosol. 2-dehydro-L-gulonate reductase (NADPH), encoded by k141_62_8.
- 2,5-diketo-D-gluconate + H+ + Nicotinamide adenine dinucleotide - reduced → 5-Dehydro-D-gluconate + Nicotinamide adenine dinucleotide in the cytosol. 2,5-diketo-D-gluconate reductase (NADH), encoded by k141_62_8.
- 2,5-diketo-D-gluconate + H+ + Nicotinamide adenine dinucleotide phosphate - reduced → 5-Dehydro-D-gluconate + Nicotinamide adenine dinucleotide phosphate in the cytosol. 2,5-diketo-D-gluconate reductase (NADPH) (EC 1.1.1.215), encoded by k141_62_8.
- ATP + Deoxyribose → 2-Deoxy-D-ribose 5-phosphate + ADP + H+ in the cytosol. Deoxyribokinase (EC 2.7.1.15), encoded by k141_249_31.
- 2-Deoxy-D-ribose 5-phosphate → Acetaldehyde + Glyceraldehyde 3-phosphate in the cytosol. Deoxyribose-phosphate aldolase (EC 4.1.2.4), encoded by k141_152_12.
- Acetaldehyde + H2O + Nicotinamide adenine dinucleotide → Acetate + 2 H+ + Nicotinamide adenine dinucleotide - reduced in the cytosol. Aldehyde dehydrogenase (acetaldehyde, NAD) (EC 1.2.1.3, 1.2.1.5), encoded by k141_168_20.
- Acetaldehyde + H2O + Nicotinamide adenine dinucleotide phosphate → Acetate + 2 H+ + Nicotinamide adenine dinucleotide phosphate - reduced in the cytosol. Aldehyde dehydrogenase (acetaldehyde, NADP) (EC 1.2.1.-, 1.2.1.4, 1.2.1.5), encoded by k141_168_20 or k141_76_4.
- 2-Dehydro-3-deoxy-D-galactonate 6-phosphate ⇌ Glyceraldehyde 3-phosphate + Pyruvate in the cytosol. 2-dehydro-3-deoxy-6-phosphogalactonate aldolase (EC 4.1.2.21, 4.1.2.55), encoded by k141_129_24.
- Glyceraldehyde 3-phosphate + H2O → D-Glyceraldehyde + Phosphate in the cytosol. Glyceraldehyde-3-phosphate phosphatase, encoded by k141_181_39.
- D-Glyceraldehyde + H+ + Nicotinamide adenine dinucleotide - reduced ⇌ Glycerol + Nicotinamide adenine dinucleotide in the cytosol. Alcohol dehydrogenase (glycerol) (EC 1.1.1.21, 1.1.1.72), encoded by k141_133_13 or k141_71_4 or k141_84_11.
- Glycerol + Nicotinamide adenine dinucleotide → Dihydroxyacetone + H+ + Nicotinamide adenine dinucleotide - reduced in the cytosol. Glycerol dehydrogenase (EC 1.1.1.6), encoded by k141_109_12.
- Dihydroxyacetone + Phosphoenolpyruvate → Dihydroxyacetone phosphate + Pyruvate in the cytosol. Dihydroxyacetone phosphotransferase (EC 2.7.1.121), encoded by (k141_85_14 and k141_85_15) or (k141_124_53 and k141_124_54 and k141_85_14 and k141_85_15) or (k141_124_53 and k141_124_54 and k141_85_14 and k141_85_15 and k141_85_16).
- Glycerol 3-phosphate + Nicotinamide adenine dinucleotide phosphate ⇌ Dihydroxyacetone phosphate + H+ + Nicotinamide adenine dinucleotide phosphate - reduced in the cytosol. Glycerol-3-phosphate dehydrogenase (NADP) (EC 1.1.1.94), encoded by k141_214_16 or k141_41_34.
- L-Rhamnulose 1-phosphate ⇌ Dihydroxyacetone phosphate + L-Lactaldehyde in the cytosol. Rhamnulose-1-phosphate aldolase (EC 4.1.2.19), no gene assigned.
- D-Tagatose 1,6-biphosphate ⇌ Dihydroxyacetone phosphate + Glyceraldehyde 3-phosphate in the cytosol. Tagatose-bisphosphate aldolase (EC 4.1.2.40), encoded by k141_109_3 or k141_21_6.
- H2O + L-Lactaldehyde + Nicotinamide adenine dinucleotide → 2 H+ + L-Lactate + Nicotinamide adenine dinucleotide - reduced in the cytosol. Lactaldehyde dehydrogenase (EC 1.2.1.22), encoded by k141_168_20.
- ATP + Glycerol → ADP + Glycerol 3-phosphate + H+ in the cytosol. Glycerol kinase (EC 2.7.1.30), encoded by k141_110_6.
- Glycerol 3-phosphate + H2O → Glycerol + Phosphate in the cytosol. Glycerol-3-phosphatase (EC 3.1.3.2, 3.1.3.21), encoded by k141_214_47 or k141_220_78.
- 2-Deoxy-D-ribose 1-phosphate ⇌ 2-Deoxy-D-ribose 5-phosphate in the cytosol. Phosphopentomutase 2 (deoxyribose) (EC 5.4.2.7), encoded by k141_152_18.
- D-Fructose 1-phosphate + H2O → D-Fructose + Phosphate in the cytosol. D-fructose 1-phosphate phosphatase, encoded by k141_120_30.
- H2O + Sucrose 6-phosphate → D-Fructose + D-Glucose 6-phosphate in the cytosol. Beta-fructofuranosidase (EC 3.2.1.26), encoded by k141_137_2.
- ATP + D-Fructose 1-phosphate → ADP + D-Fructose 1,6-bisphosphate + H+ in the cytosol. Fructose-1-phosphate kinase (EC 2.7.1.56), encoded by k141_109_4 or k141_119_14.
- Glycerol 2-phosphate + H2O → Glycerol + Phosphate in the cytosol. Glycerol-2-phosphate phosphatase (EC 3.1.3.19), encoded by k141_183_50.
- D-Galactarate → 5-Dehydro-4-deoxy-D-glucarate + H2O in the cytosol. Galactarate dehydratase (EC 4.2.1.42), encoded by k141_239_18.
- 5-Dehydro-4-deoxy-D-glucarate → 2-Hydroxy-3-oxopropanoate + Pyruvate in the cytosol. 5-dehydro-4-deoxyglucarate aldolase (EC 4.1.2.20), no gene assigned.
- 2-Hydroxy-3-oxopropanoate + H+ + Nicotinamide adenine dinucleotide - reduced ⇌ (R)-Glycerate + Nicotinamide adenine dinucleotide in the cytosol. Tartronate semialdehyde reductase (EC 1.1.1.60), encoded by k141_124_50.
- D-Galactonate → 2-Dehydro-3-deoxy-D-galactonate + H2O in the cytosol. Galactonate dehydratase (EC 4.2.1.140, 4.2.1.6), no gene assigned.
- 2-Dehydro-3-deoxy-D-galactonate + ATP → 2-Dehydro-3-deoxy-D-galactonate 6-phosphate + ADP + H+ in the cytosol. 2-dehydro-3-deoxygalactonokinase (EC 2.7.1.178, 2.7.1.58), no gene assigned.
- H2O + Melibiose → D-Galactose + D-Glucose in the cytosol. A-galactosidase (melibiose) (EC 3.2.1.22), encoded by k141_119_29.
- ATP + D-Galactose ⇌ ADP + Alpha-D-Galactose 1-phosphate + H+ in the cytosol. Galactokinase (EC 2.7.1.6), encoded by k141_2_22 or k141_84_22.
- Galactitol 1-phosphate + Nicotinamide adenine dinucleotide ⇌ H+ + Nicotinamide adenine dinucleotide - reduced + D-Tagatose 6-phosphate in the cytosol. Galactitol-1-phosphate dehydrogenase (EC 1.1.1.251), encoded by k141_97_11.
- ATP + D-Tagatose 6-phosphate → ADP + H+ + D-Tagatose 1,6-biphosphate in the cytosol. Phosphofructokinase (EC 2.7.1.11, 2.7.1.144, 2.7.1.56), encoded by k141_109_4 or k141_119_14 or k141_51_2.
- D-Glucuronate ⇌ D-Fructuronate in the cytosol. Glucuronate isomerase (D-glucuronate) (EC 5.3.1.12), encoded by k141_239_17.
- D-Galacturonate ⇌ D-Tagaturonate in the cytosol. Glucuronate isomerase (D-galacturonate) (EC 5.3.1.12), encoded by k141_239_17.
- D-Altronate + Nicotinamide adenine dinucleotide ⇌ H+ + Nicotinamide adenine dinucleotide - reduced + D-Tagaturonate in the cytosol. Tagaturonate reductase (EC 1.1.1.58), encoded by k141_239_19 or k141_239_20.
- H+ + Hydroxypyruvate + Nicotinamide adenine dinucleotide - reduced → (R)-Glycerate + Nicotinamide adenine dinucleotide in the cytosol. Hydroxypyruvate reductase (NADH) (EC 1.1.1.26, 1.1.1.29, 1.1.1.81), encoded by k141_205_24 or k141_62_8 or k141_78_6.
- H+ + Hydroxypyruvate + Nicotinamide adenine dinucleotide phosphate - reduced → (R)-Glycerate + Nicotinamide adenine dinucleotide phosphate in the cytosol. Hydroxypyruvate reductase (NADPH) (EC 1.1.1.79, 1.1.1.81), encoded by k141_62_8.
- Acetyl-CoA + Hexanoate (n-C6:0) → Acetate + Hexanoyl-CoA (n-C6:0CoA) in the cytosol. Acetyl-CoA:hexanoate-CoA transferase (EC 2.8.3.8), no gene assigned.
- H2O + Lactose → D-Galactose + D-Glucose in the cytosol. B-galactosidase (EC 3.2.1.108, 3.2.1.23), encoded by k141_119_30 or k141_156_20 or k141_29_7.
- H2O + Lactose → D-Galactose + D-Glucose in the periplasm. B-galactosidase (EC 3.2.1.108, 3.2.1.23), encoded by k141_29_7.
- H2O + 2(alpha-D-Mannosyl-6-phosphate)-D-glycerate → (R)-Glycerate + D-Mannose 6-phosphate in the cytosol. 2-O-alpha-mannosyl-6-phosphate-D-glycerate hydrolase (EC 3.2.1.170), encoded by k141_239_7.
- H2O + D-Mannose 6-phosphate → D-Mannose + Phosphate in the cytosol. Mannose 6-phosphate phosphatase, encoded by k141_120_30 or k141_181_39 or k141_220_78.
- ATP + D-Mannose → ADP + H+ + D-Mannose 6-phosphate in the cytosol. Hexokinase (D-mannose:ATP) (EC 2.7.1.1, 2.7.1.7), encoded by k141_41_6.
- D-Mannose 1-phosphate ⇌ D-Mannose 6-phosphate in the cytosol. Phosphomannomutase (EC 5.4.2.8), encoded by k141_203_43 or k141_2_4 or k141_41_60 or k141_74_30.
- Flavin adenine dinucleotide oxidized + Isovaleryl-CoA ⇌ 3-Methylbut-2-enoyl-CoA + Flavin adenine dinucleotide reduced in the cytosol. 3-Methylbutanoyl-CoA:(acceptor) 2,3-oxidoreductase (EC 1.3.8.4, 1.3.8.7, 1.3.99.10), no gene assigned.
- H2O + Maltoheptaose → D-Glucose + Maltohexaose in the cytosol. Maltodextrin glucosidase (maltoheptaose) (EC 3.2.1.20), encoded by k141_121_46 or k141_163_10.
- H2O + Maltohexaose → D-Glucose + Maltopentaose in the cytosol. Maltodextrin glucosidase (maltohexaose) (EC 3.2.1.20), encoded by k141_121_46 or k141_163_10.
- H2O + Maltopentaose → D-Glucose + Maltotetraose in the cytosol. Maltodextrin glucosidase (maltopentaose) (EC 3.2.1.20, 3.2.1.74), encoded by k141_121_46 or k141_163_10.
- H2O + Maltotetraose → D-Glucose + Maltotriose in the cytosol. Maltodextrin glucosidase (maltotetraose), encoded by k141_121_46 or k141_163_10.
- H2O + Maltotriose → D-Glucose + Maltose in the cytosol. Maltodextrin glucosidase (maltotriose) (EC 3.2.1.20), encoded by k141_121_46 or k141_163_10.
- Trehalose ⇌ Maltose in the cytosol. Maltose trehalose isomerase (EC 5.4.99.16), encoded by k141_121_11 or k141_145_14 or k141_163_10.
- H+ + (S)-Methylmalonyl-CoA → CO2 + Propanoyl-CoA in the cytosol. Methylmalonyl-CoA decarboxylase (EC 4.1.1.41, 4.1.1.9), no gene assigned.
- Nicotinamide adenine dinucleotide phosphate + Propanoyl-CoA ⇌ H+ + Nicotinamide adenine dinucleotide phosphate - reduced + Propenoyl-CoA in the cytosol. Propanoyl-CoA:NADP+ 2-oxidoreductase (EC 1.3.1.-, 1.3.1.84), encoded by k141_133_13.
- Phosphate + Propanoyl-CoA → Coenzyme A + Propanoyl phosphate in the cytosol. Phosphate acetyltransferase (EC 2.3.1.222, 2.3.1.8), encoded by k141_133_30.
- ADP + Propanoyl phosphate ⇌ ATP + Propionate (n-C3:0) in the cytosol. Propionate kinase (EC 2.7.2.15), encoded by k141_207_26.
- 2-Oxobutanoate + Coenzyme A → Formate + Propanoyl-CoA in the cytosol. 2-Oxobutanoate formate lyase (EC 2.3.1.54), encoded by k141_201_36 or k141_201_37 or (k141_201_36 and k141_201_37).
- 2-Phosphoglycolate + H2O → Glycolate + Phosphate in the cytosol. Phosphoglycolate phosphatase (EC 3.1.3.18), encoded by k141_85_6 or k141_89_3.
- Glycolate + Ubiquinone-8 → Glyoxylate + Ubiquinol-8 in the cytosol. Glycolate oxidase, encoded by k141_220_56.
- Glycolate + Menaquinone 8 → Glyoxylate + Menaquinol 8 in the cytosol. Glycolate oxidase, encoded by k141_220_56.
- 2-Demethylmenaquinone 8 + Glycolate → 2-Demethylmenaquinol 8 + Glyoxylate in the cytosol. Glycolate oxidase, encoded by k141_220_56.
- H+ + D-Lactaldehyde + Nicotinamide adenine dinucleotide phosphate - reduced → (R)-Propane-1,2-diol + Nicotinamide adenine dinucleotide phosphate in the cytosol. Propane-1,2-diol:NADP+ 1-oxidoreductase (EC 1.1.1), encoded by k141_201_117 or k141_69_25.
- L-Rhamnose ⇌ L-Rhamnulose in the cytosol. L-rhamnose isomerase (EC 5.3.1.14), no gene assigned.
- ATP + L-Rhamnulose → ADP + H+ + L-Rhamnulose 1-phosphate in the cytosol. Rhamnulokinase (EC 2.7.1.5), encoded by k141_183_10.
- H2O + Sucrose → D-Fructose + D-Glucose in the cytosol. Sucrose hydrolyzing enzyme (EC 2.4.1.10, 2.4.1.4, 2.4.1.9, 3.2.1.10, 3.2.1.20, 3.2.1.26, 3.2.1.48), encoded by k141_121_11 or k141_137_2 or k141_163_10.
- H2O + Alpha,alpha'-Trehalose 6-phosphate → D-Glucose 6-phosphate + D-Glucose in the cytosol. Trehalose-6-phosphate hydrolase (EC 3.2.1.122, 3.2.1.93), encoded by k141_145_14 or k141_163_10.
- UDPglucose ⇌ UDPgalactose in the cytosol. UDPglucose 4-epimerase (EC 5.1.3.2), encoded by k141_225_4 or k141_233_11.
- H2O + Uridine → D-Ribose + Uracil in the cytosol. Uridine hydrolase (EC 3.2.2.3), encoded by k141_120_4.
- D-Xylose ⇌ D-Xylulose in the cytosol. Xylose isomerase (EC 5.3.1.5), no gene assigned.
- ATP + D-Xylulose → ADP + H+ + D-Xylulose 5-phosphate in the cytosol. Xylulokinase (EC 2.7.1.17), encoded by k141_203_11.
- Gamma-glutamyl-gamma-butyraldehyde + H2O + Nicotinamide adenine dinucleotide phosphate ⇌ Gamma-glutamyl-gamma aminobutyric acid + 2 H+ + Nicotinamide adenine dinucleotide phosphate - reduced in the cytosol. Gamma-glutamyl-gamma aminobutyric acid dehydrogenase (EC 1.2.1.-), no gene assigned.
- Gamma-glutamyl-gamma aminobutyric acid + H2O → 4-Aminobutanoate + L-Glutamate in the cytosol. Gamma-glutamyl-gamma-aminobutyric acid hydrolase (EC 3.5.1.94), encoded by k141_120_43.
- ATP + L-Glutamate + Putrescine → ADP + Gamma-glutamyl-putrescine + H+ + Phosphate in the cytosol. Gamma glutamyl putrescine synthase (EC 6.3.1.11), encoded by k141_81_8.
- Gamma-glutamyl-putrescine + H2O + O2 → Gamma-glutamyl-gamma-butyraldehyde + Hydrogen peroxide + Ammonium in the cytosol. Gamma glutamyl putrescine oxidase, no gene assigned.

Genes: k141_110_4, k141_220_82, k141_62_8, k141_129_23, k141_84_18, k141_121_46, k141_181_14, k141_41_56, k141_41_57, k141_181_53, k141_120_4, k141_183_94, k141_133_13, k141_71_4, k141_84_11, k141_168_20, k141_76_4, k141_239_18, k141_181_5, k141_83_20, k141_41_6, k141_64_2, k141_92_37, k141_120_64, k141_237_26, k141_129_25, k141_181_22, k141_129_24, k141_85_14, k141_85_15, k141_124_53, k141_124_54, k141_85_16, k141_201_117, k141_207_15, k141_237_13, k141_69_25, k141_249_31, k141_152_12, k141_120_30, k141_214_47, k141_220_78, k141_137_2, k141_109_4, k141_119_14, k141_183_50, k141_214_16, k141_41_34, k141_220_66, k141_2_22, k141_84_22, k141_119_29, k141_181_39, k141_120_43, k141_81_8, k141_97_11, k141_109_12, k141_220_56, k141_110_6, k141_203_11, k141_239_17, k141_239_8, k141_205_24, k141_78_6, k141_120_59, k141_119_30, k141_156_20, k141_29_7, k141_249_30, k141_239_7, k141_163_10, k141_121_11, k141_145_14, k141_201_36, k141_201_37, k141_51_2, k141_85_6, k141_89_3, k141_139_7, k141_2_4, k141_41_60, k141_74_30, k141_203_43, k141_207_26, k141_152_18, k141_133_30, k141_120_57, k141_58_7, k141_183_10, k141_239_19, k141_239_20, k141_109_3, k141_21_6, k141_124_50, k141_225_4, k141_233_11, k141_120_58